A KEGG organism pathway
Organism: Sideroxyarcus emersonii (Prokaryotes > Bacteria > Betaproteobacteria > Sideroxyarcus) (part 5 of 6)
Projected from a reference pathway through KEGG orthologs, so not all of it need apply to this organism.

Further reactions
trans-Anhydromevalonate 5-phosphate <=> Isopentenyl phosphate. trans-Anhydromevalonate 5-phosphate <=> Isopentenyl phosphate + CO2 (R12895, EC 4.1.1.126). Catalysed by flavin prenyltransferase: MIZ01_0327.
Hydrogenobyrinate <=> Hydrogenobyrinate a,c diamide. Hydrogenobyrinate + 2 L-Glutamine + 2 ATP + 2 H2O <=> Hydrogenobyrinate a,c diamide + 2 Orthophosphate + 2 L-Glutamate + 2 ADP (R05224, EC 6.3.5.9). Catalysed by cobyrinic acid a,c-diamide synthase: MIZ01_1464.
D-Glycerate <=> 2-Phospho-D-glycerate. D-Glycerate + ATP <=> 2-Phospho-D-glycerate + ADP (R08572, EC 2.7.1.165). Catalysed by glycerate 2-kinase: MIZ01_1966.
Uridine <=> alpha-D-Ribose 1-phosphate. Uridine + Orthophosphate <=> Uracil + alpha-D-Ribose 1-phosphate (R01876, EC 2.4.2.2). Catalysed by purine/pyrimidine-nucleoside phosphorylase: MIZ01_0952.
D-Ribulose 1-phosphate <=> Glycerone phosphate. D-Ribulose 1-phosphate <=> Glycerone phosphate + Glycolaldehyde (R12696, EC 4.1.2.17). Catalysed by L-fuculose-phosphate aldolase: MIZ01_1275.
1,4-Dihydroxy-2-naphthoate + all-trans-Polyprenyl diphosphate <=> Demethylmenaquinol. all-trans-Polyprenyl diphosphate + 1,4-Dihydroxy-2-naphthoate <=> Demethylmenaquinol + Diphosphate + CO2 (R10757, EC 2.5.1.74). Catalysed by 1,4-dihydroxy-2-naphthoate polyprenyltransferase: MIZ01_0400.
Demethylmenaquinol <=> Menaquinol. Demethylmenaquinol + S-Adenosyl-L-methionine <=> Menaquinol + S-Adenosyl-L-homocysteine (R09736, EC 2.1.1.163). Catalysed by demethylmenaquinone methyltransferase / 2-methoxy-6-polyprenyl-1,4-benzoquinol methylase: MIZ01_2706.
Cob(II)yrinate a,c diamide <=> Adenosyl cobyrinate a,c diamide. 2 ATP + 2 Cob(II)yrinate a,c diamide + [Reduced NADPH---hemoprotein reductase] <=> 2 Triphosphate + 2 Adenosyl cobyrinate a,c diamide + [Oxidized NADPH---hemoprotein reductase] (R12184, EC 2.5.1.17). Catalysed by cob(I)alamin adenosyltransferase: MIZ01_2137.
Adenosyl cobyrinate hexaamide <=> Adenosyl cobinamide. ATP + Adenosyl cobyrinate hexaamide + (R)-1-Aminopropan-2-ol <=> ADP + Orthophosphate + Adenosyl cobinamide (R07302, EC 6.3.1.10). Catalysed by adenosylcobinamide-phosphate synthase: MIZ01_0969.
Adenosyl cobyrinate hexaamide <=> Adenosyl cobinamide phosphate. Adenosyl cobyrinate hexaamide + D-1-Aminopropan-2-ol O-phosphate + ATP <=> Adenosyl cobinamide phosphate + ADP + Orthophosphate (R06529, EC 6.3.1.10). Catalysed by adenosylcobinamide-phosphate synthase: MIZ01_0969.
trans-Cinnamate <=> cis-3-(3-Carboxyethenyl)-3,5-cyclohexadiene-1,2-diol. trans-Cinnamate + Oxygen + NADH + H+ <=> cis-3-(3-Carboxyethenyl)-3,5-cyclohexadiene-1,2-diol + NAD+ (R06783, EC 1.14.12.19). Catalysed by 3-phenylpropionate/trans-cinnamate dioxygenase ferredoxin reductase component: MIZ01_2021.
3-Oxoadipyl-CoA <=> Succinyl-CoA. Succinyl-CoA + Acetyl-CoA <=> CoA + 3-Oxoadipyl-CoA (R00829, EC 2.3.1.16). Catalysed by acetyl-CoA acyltransferase: MIZ01_1623.
Coproporphyrin III <=> Fe-coproporphyrin III. Fe-coproporphyrin III + 2 H+ <=> Coproporphyrin III + Fe2+ (R11329, EC 4.99.1.9). Catalysed by protoporphyrin/coproporphyrin ferrochelatase: MIZ01_0977.
L-Leucine <=> 4-Methyl-2-oxopentanoate. L-Leucine + 2-Oxoglutarate <=> 4-Methyl-2-oxopentanoate + L-Glutamate (R01090, EC 2.6.1.42). Catalysed by branched-chain amino acid aminotransferase: MIZ01_1852.
Oxaloacetate <=> L-Aspartate. L-Aspartate + 2-Oxoglutarate <=> Oxaloacetate + L-Glutamate (R00355, EC 2.6.1.1). Catalysed by aspartate aminotransferase: MIZ01_1551.
Pyruvate <=> L-Alanine. L-Alanine + 2-Oxoglutarate <=> Pyruvate + L-Glutamate (R00258, EC 2.6.1.2). Catalysed by alanine-synthesizing transaminase: MIZ01_1972.
Anthraniloyl-CoA <=> 2-Methylquinolin-4-ol. Anthraniloyl-CoA + 2 Malonyl-CoA <=> 2-Methylquinolin-4-ol + 3 CO2 + 3 CoA (R12049, EC 2.3.1.-). Catalysed by acyl carrier protein: MIZ01_0261, MIZ01_0262, MIZ01_0346, MIZ01_1376.
Indoleglycerol phosphate <=> Indole. Indoleglycerol phosphate <=> Indole + D-Glyceraldehyde 3-phosphate (R02340, EC 4.2.1.20). Catalysed by tryptophan synthase alpha chain: MIZ01_1869; tryptophan synthase beta chain: MIZ01_1870.
Nitrogen <=> Ammonia. 16 ATP + Nitrogen + 8 Reduced ferredoxin + 8 H+ + 16 H2O <=> 16 Orthophosphate + 16 ADP + 8 Oxidized ferredoxin + 2 Ammonia + Hydrogen (R05185, EC 1.18.6.1). Catalysed by nitrogenase molybdenum-iron protein alpha chain: MIZ01_0824; nitrogenase iron protein NifH: MIZ01_0823; nitrogenase molybdenum-iron protein beta chain: MIZ01_0825.
Nitrite <=> Nitric oxide. Nitric oxide + H2O + Ferricytochrome c <=> Nitrite + Ferrocytochrome c + H+ (R00783, EC 1.7.2.1). Catalysed by nitrite reductase (NO-forming): MIZ01_0770.
Nitrite <=> Nitric oxide. Nitric oxide + H2O + Oxidized azurin <=> Nitrite + Reduced azurin + H+ (R00785, EC 1.7.2.1). Catalysed by nitrite reductase (NO-forming): MIZ01_0770.
Acetate <=> Acetyl-CoA. ATP + Acetate + CoA <=> AMP + Diphosphate + Acetyl-CoA (R00235, EC 6.2.1.1). Catalysed by acetyl-CoA synthetase: MIZ01_1100.
5,10-Methylenetetrahydrofolate <=> 5-Methyltetrahydrofolate. 5-Methyltetrahydrofolate + NAD+ <=> 5,10-Methylenetetrahydrofolate + NADH + H+ (R07168, EC 1.5.1.54). Catalysed by methylenetetrahydrofolate reductase (NADH): MIZ01_0138.
Thiamin monophosphate <=> Thiamine. Thiamin monophosphate + H2O <=> Thiamine + Orthophosphate (R02135, EC 3.1.3.100). Catalysed by ribosome biogenesis GTPase / thiamine phosphate phosphatase: MIZ01_0970, MIZ01_1751.
(S)-Malate <=> Glyoxylate. (S)-Malate + CoA <=> Acetyl-CoA + H2O + Glyoxylate (R00472, EC 2.3.3.9). Catalysed by malate synthase: MIZ01_1949.
L-Threonine <=> 2-Oxobutanoate. L-Threonine <=> 2-Oxobutanoate + Ammonia (R00996, EC 4.3.1.19). Catalysed by threonine dehydratase: MIZ01_2514.
7,8-Dihydroneopterin 3'-triphosphate <=> 6-Pyruvoyltetrahydropterin. 7,8-Dihydroneopterin 3'-triphosphate <=> 6-Pyruvoyltetrahydropterin + Triphosphate (R04286, EC 4.2.3.12). Catalysed by 6-pyruvoyltetrahydropterin/6-carboxytetrahydropterin synthase: MIZ01_1977.
Ammonia <=> L-Glutamine. ATP + L-Glutamate + Ammonia <=> ADP + Orthophosphate + L-Glutamine (R00253, EC 6.3.1.2). Catalysed by glutamine synthetase: MIZ01_2664.
(2R)-3-Sulfolactate <=> 3-Sulfopyruvate. (2R)-3-Sulfolactate + NAD+ <=> 3-Sulfopyruvate + NADH + H+ (R07136, EC 1.1.1.37). Catalysed by malate dehydrogenase: MIZ01_1615.
3-Oxopropanoate <=> Acetyl-CoA. 3-Oxopropanoate + CoA + NAD+ <=> Acetyl-CoA + CO2 + NADH + H+ (R00705, EC 1.2.1.18, 1.2.1.27). Catalysed by malonate-semialdehyde dehydrogenase (acetylating) / methylmalonate-semialdehyde dehydrogenase: MIZ01_1953.
3-Oxopropanoate <=> Acetyl-CoA. 3-Oxopropanoate + CoA + NADP+ <=> Acetyl-CoA + CO2 + NADPH + H+ (R00706, EC 1.2.1.18). Catalysed by malonate-semialdehyde dehydrogenase (acetylating) / methylmalonate-semialdehyde dehydrogenase: MIZ01_1953.
4'-Dephosphorylated 1-PEtN-KDO-lipid A <=> H. pylori KDO-lipid A. 4'-Dephosphorylated 1-PEtN-KDO-lipid A + H2O <=> H. pylori KDO-lipid A + (R)-3-(Tetradecanoyloxy)hexadecanoic acid (R12204, EC 3.1.1.-). Catalysed by lipid A 3-O-deacylase: MIZ01_0566.
L-Serine <=> Pyruvate. L-Serine <=> Pyruvate + Ammonia (R00220, EC 4.3.1.19). Catalysed by threonine dehydratase: MIZ01_2514.
8-Amino-7-(carboxyamino)nonanoate <=> Dethiobiotin. 8-Amino-7-(carboxyamino)nonanoate + ATP <=> Dethiobiotin + ADP + Orthophosphate (R12934, EC 6.3.3.3). Catalysed by dethiobiotin synthetase: MIZ01_2357.
L-Glutamate + L-Cysteine <=> gamma-L-Glutamyl-L-cysteine. ATP + L-Glutamate + L-Cysteine <=> ADP + Orthophosphate + gamma-L-Glutamyl-L-cysteine (R00894, EC 6.3.2.2). Catalysed by glutamate---cysteine ligase: MIZ01_0078.
GDP-mannose <=> GDP-4-dehydro-6-deoxy-D-mannose. GDP-mannose <=> GDP-4-dehydro-6-deoxy-D-mannose + H2O (R00888, EC 4.2.1.47). Catalysed by GDPmannose 4,6-dehydratase: MIZ01_2614, MIZ01_2629, MIZ01_2637.
1D-myo-Inositol 3-phosphate <=> myo-Inositol. 1D-myo-Inositol 3-phosphate + H2O <=> myo-Inositol + Orthophosphate (R01187, EC 3.1.3.25). Catalysed by myo-inositol-1(or 4)-monophosphatase: MIZ01_2012, MIZ01_2529.
1-Acyl-sn-glycerol 3-phosphate <=> Phosphatidate. Phosphatidate + CoA <=> 1-Acyl-sn-glycerol 3-phosphate + Acyl-CoA (R02241, EC 2.3.1.51). Catalysed by 1-acyl-sn-glycerol-3-phosphate acyltransferase: MIZ01_0373, MIZ01_2195.
(S)-1-Pyrroline-5-carboxylate <=> L-Proline. L-Proline + NAD+ <=> (S)-1-Pyrroline-5-carboxylate + NADH + H+ (R01248, EC 1.5.1.2). Catalysed by pyrroline-5-carboxylate reductase: MIZ01_2533.
Prephenate <=> Phenylpyruvate. Prephenate <=> Phenylpyruvate + H2O + CO2 (R01373, EC 4.2.1.51). Catalysed by chorismate mutase / prephenate dehydratase: MIZ01_1816.
Phenylpyruvate <=> L-Phenylalanine. L-Phenylalanine + 2-Oxoglutarate <=> Phenylpyruvate + L-Glutamate (R00694, EC 2.6.1.1, 2.6.1.9). Catalysed by aspartate aminotransferase: MIZ01_1551; histidinol-phosphate aminotransferase: MIZ01_0522, MIZ01_1815.
alpha-D-Glucose 6-phosphate <=> D-Glucose 1-phosphate. D-Glucose 1-phosphate <=> alpha-D-Glucose 6-phosphate (R00959, EC 5.4.2.2). Catalysed by phosphoglucomutase: MIZ01_1120; phosphomannomutase / phosphoglucomutase: MIZ01_1855.
L-Arogenate <=> L-Phenylalanine. L-Arogenate <=> L-Phenylalanine + H2O + CO2 (R00691, EC 4.2.1.51). Catalysed by chorismate mutase / prephenate dehydratase: MIZ01_1816.
Thiosulfate <=> Tetrathionate. 2 Thiosulfate + 2 Ferricytochrome c <=> Tetrathionate + 2 Ferrocytochrome c (R00029, EC 1.8.2.2). Catalysed by thiosulfate dehydrogenase: MIZ01_0593.
UDP-N-acetyl-alpha-D-glucosamine <=> UDP-N-acetyl-D-mannosamine (R00420, EC 5.1.3.14). Catalysed by UDP-N-acetylglucosamine 2-epimerase (non-hydrolysing): MIZ01_0911.
Hexadecanoic acid <=> Palmitoyl-CoA. ATP + Hexadecanoic acid + CoA <=> AMP + Palmitoyl-CoA + Diphosphate (R01280, EC 6.2.1.3). Catalysed by long-chain-fatty-acid---CoA ligase: MIZ01_1630.
Ubiquinone + NADH + H+ => Ubiquinol + NAD+. Ubiquinone + NADH + H+ + 4 H+ <=> Ubiquinol + NAD+ + 4 H+ (R11945, EC 7.1.1.2). Catalysed by NADH-quinone oxidoreductase subunit A: MIZ01_1010; NADH-quinone oxidoreductase subunit B: MIZ01_1011; NADH-quinone oxidoreductase subunit C: MIZ01_1012; NADH-quinone oxidoreductase subunit D: MIZ01_1013; NADH-quinone oxidoreductase subunit E: MIZ01_1014; NADH-quinone oxidoreductase subunit F: MIZ01_1015; NADH-quinone oxidoreductase subunit G: MIZ01_1016; NADH-quinone oxidoreductase subunit H: MIZ01_1017; NADH-quinone oxidoreductase subunit I: MIZ01_1018; NADH-quinone oxidoreductase subunit J: MIZ01_1019; NADH-quinone oxidoreductase subunit K: MIZ01_1020; NADH-quinone oxidoreductase subunit L: MIZ01_1021; NADH-quinone oxidoreductase subunit M: MIZ01_1022; NADH-quinone oxidoreductase subunit N: MIZ01_1023.
D-Ribose 5-phosphate <=> 5-Phospho-alpha-D-ribose 1-diphosphate. ATP + D-Ribose 5-phosphate <=> AMP + 5-Phospho-alpha-D-ribose 1-diphosphate (R01049, EC 2.7.6.1). Catalysed by ribose-phosphate pyrophosphokinase: MIZ01_2079.
2-Oxoadipate <=> Glutaryl-CoA. 2-Oxoadipate + CoA + NAD+ <=> Glutaryl-CoA + CO2 + NADH + H+ (R01933, EC 1.2.1.-). Catalysed by dihydrolipoyl dehydrogenase: MIZ01_2234; 2-oxoglutarate dehydrogenase E2 component (dihydrolipoamide succinyltransferase): MIZ01_1607.
Malonyl-[acyl-carrier protein] + Hexadecanoyl-[acp] <=> 3-Oxostearoyl-[acp]. Hexadecanoyl-[acp] + Malonyl-[acyl-carrier protein] <=> 3-Oxostearoyl-[acp] + Acyl-carrier protein + CO2 (R07762, EC 2.3.1.179, 2.3.1.41). Catalysed by 3-oxoacyl-[acyl-carrier-protein] synthase I: MIZ01_0257, MIZ01_0263; 3-oxoacyl-[acyl-carrier-protein] synthase II: MIZ01_1377.
3-Oxostearoyl-[acp] <=> (3R)-3-Hydroxyoctadecanoyl-[acyl-carrier protein]. 3-Oxostearoyl-[acp] + NADPH + H+ <=> (3R)-3-Hydroxyoctadecanoyl-[acyl-carrier protein] + NADP+ (R07763, EC 1.1.1.100). Catalysed by 3-oxoacyl-[acyl-carrier protein] reductase: MIZ01_0260, MIZ01_1375.
(3R)-3-Hydroxyoctadecanoyl-[acyl-carrier protein] <=> (2E)-Octadecenoyl-[acp]. (3R)-3-Hydroxyoctadecanoyl-[acyl-carrier protein] <=> (2E)-Octadecenoyl-[acp] + H2O (R07764, EC 2.3.1.-, 4.2.1.-). Catalysed by 3-hydroxyacyl-[acyl-carrier-protein] dehydratase: MIZ01_1432.
(2E)-Octadecenoyl-[acp] <=> Octadecanoyl-[acyl-carrier protein]. (2E)-Octadecenoyl-[acp] + NADH + H+ <=> Octadecanoyl-[acyl-carrier protein] + NAD+ (R07765, EC 1.3.1.9). Catalysed by enoyl-[acyl-carrier protein] reductase I: MIZ01_1564.
CoA <=> Acyl-carrier protein. CoA + Apo-[acyl-carrier protein] <=> Adenosine 3',5'-bisphosphate + Acyl-carrier protein (R01625, EC 2.7.8.7). Catalysed by holo-[acyl-carrier protein] synthase: MIZ01_1692.
Propanoyl-CoA <=> 2-Methylacetoacetyl-CoA. Propanoyl-CoA + Acetyl-CoA <=> CoA + 2-Methylacetoacetyl-CoA (R00927, EC 2.3.1.16). Catalysed by acetyl-CoA acyltransferase: MIZ01_1623.
L-Glutamate <=> L-Glutamine. L-Glutamine + H2O <=> L-Glutamate + Ammonia (R00256, EC 6.3.5.5). Catalysed by carbamoyl-phosphate synthase large subunit: MIZ01_0987; carbamoyl-phosphate synthase small subunit: MIZ01_0986.
L-Glutamate <=> D-Glutamate (R00260, EC 5.1.1.3). Catalysed by glutamate racemase: MIZ01_0074.
2-Oxoglutarate <=> L-Glutamate. 2 L-Glutamate + NADP+ <=> L-Glutamine + 2-Oxoglutarate + NADPH + H+ (R00114, EC 1.4.1.13). Catalysed by glutamate synthase (NADPH) large chain: MIZ01_0093; glutamate synthase (NADPH) small chain: MIZ01_0094.
(4R)-4-Hydroxy-2-oxoglutarate <=> L-erythro-4-Hydroxyglutamate. L-erythro-4-Hydroxyglutamate + 2-Oxoglutarate <=> (4R)-4-Hydroxy-2-oxoglutarate + L-Glutamate (R05052, EC 2.6.1.1). Catalysed by aspartate aminotransferase: MIZ01_1551.
(4R)-4-Hydroxy-2-oxoglutarate <=> L-erythro-4-Hydroxyglutamate. D-Aspartate + (4R)-4-Hydroxy-2-oxoglutarate <=> Oxaloacetate + L-erythro-4-Hydroxyglutamate (R05053, EC 2.6.1.21). Catalysed by D-alanine transaminase: MIZ01_0659.
Glyoxylate <=> Glycolate. Glycolate + Acceptor <=> Glyoxylate + Reduced acceptor (R00476, EC 1.1.99.14). Catalysed by glycolate dehydrogenase FAD-linked subunit: MIZ01_1948; glycolate dehydrogenase FAD-binding subunit: MIZ01_1947; glycolate dehydrogenase iron-sulfur subunit: MIZ01_1946.
L-Serine + Glyoxylate <=> Glycine + Hydroxypyruvate. L-Serine + Pyruvate <=> Hydroxypyruvate + L-Alanine (R00585, EC 2.6.1.51). Catalysed by alanine-glyoxylate transaminase / serine-glyoxylate transaminase / serine-pyruvate transaminase: MIZ01_1965.
Acetate <=> Acetyl adenylate. ATP + Acetate <=> Diphosphate + Acetyl adenylate (R00316, EC 6.2.1.1). Catalysed by acetyl-CoA synthetase: MIZ01_1100.
Acetyl adenylate <=> Acetyl-CoA. Acetyl adenylate + CoA <=> AMP + Acetyl-CoA (R00236, EC 6.2.1.1). Catalysed by acetyl-CoA synthetase: MIZ01_1100.
Acetyl phosphate <=> Acetate. Acetyl phosphate + H2O <=> Acetate + Orthophosphate (R00317, EC 3.6.1.7). Catalysed by acylphosphatase: MIZ01_2550.
L-Cysteate <=> 3-Sulfopyruvate. L-Cysteate + 2-Oxoglutarate <=> 3-Sulfopyruvate + L-Glutamate (R02433, EC 2.6.1.1). Catalysed by aspartate aminotransferase: MIZ01_1551.
Pyruvate <=> D-Alanine. D-Alanine + 2-Oxoglutarate <=> Pyruvate + D-Glutamate (R01148, EC 2.6.1.21). Catalysed by D-alanine transaminase: MIZ01_0659.
D-Alanine <=> D-Alanyl-D-alanine. ATP + 2 D-Alanine <=> ADP + Orthophosphate + D-Alanyl-D-alanine (R01150, EC 6.3.2.4). Catalysed by D-alanine-D-alanine ligase: MIZ01_2484.
Pyruvate <=> D-Alanine. D-Amino acid + Pyruvate <=> 2-Oxo acid + D-Alanine (R01344, EC 2.6.1.21). Catalysed by D-alanine transaminase: MIZ01_0659.
3-Sulfinylpyruvate <=> 3-Sulfino-L-alanine. 3-Sulfino-L-alanine + 2-Oxoglutarate <=> 3-Sulfinylpyruvate + L-Glutamate (R02619, EC 2.6.1.1). Catalysed by aspartate aminotransferase: MIZ01_1551.
L-Cysteine + [Enzyme]-cysteine <=> [Enzyme]-S-sulfanylcysteine. [Enzyme]-cysteine + L-Cysteine <=> [Enzyme]-S-sulfanylcysteine + L-Alanine (R07460, EC 2.8.1.7). Catalysed by cysteine desulfurase: MIZ01_0759, MIZ01_2008.
Mercaptopyruvate <=> L-Cysteine. L-Cysteine + 2-Oxoglutarate <=> Mercaptopyruvate + Glutamate (R00896, EC 2.6.1.1). Catalysed by aspartate aminotransferase: MIZ01_1551.
Phosphoenolpyruvate <=> Pyruvate. Nucleoside triphosphate + Pyruvate <=> NDP + Phosphoenolpyruvate (R02320, EC 2.7.1.40). Catalysed by pyruvate kinase: MIZ01_0017.
Oxaloacetate <=> L-Aspartate. L-Aspartate + H2O + Oxygen <=> Oxaloacetate + Ammonia + Hydrogen peroxide (R00357, EC 1.4.3.16). Catalysed by L-aspartate oxidase: MIZ01_1705.
Glyoxylate <=> Glycolate. Glycolate + NAD+ <=> Glyoxylate + NADH + H+ (R00717, EC 1.1.1.29). Catalysed by glycerate dehydrogenase: MIZ01_1950.
2-Oxoglutarate <=> Succinyl-CoA. 2-Oxoglutarate + CoA + NAD+ <=> Succinyl-CoA + CO2 + NADH + H+ (R08549, EC 1.2.1.105). Catalysed by 2-oxoglutarate dehydrogenase E1 component: MIZ01_1608; dihydrolipoyl dehydrogenase: MIZ01_2234; 2-oxoglutarate dehydrogenase E2 component (dihydrolipoamide succinyltransferase): MIZ01_1607.
5'-S-Methyl-5'-thioinosine <=> S-Methyl-5-thio-D-ribose 1-phosphate. 5'-S-Methyl-5'-thioinosine + Orthophosphate <=> Hypoxanthine + S-Methyl-5-thio-D-ribose 1-phosphate (R09668, EC 2.4.2.44). Catalysed by 5'-methylthioinosine phosphorylase: MIZ01_1682.
(S)-Methylmalonate semialdehyde <=> Propanoyl-CoA. (S)-Methylmalonate semialdehyde + CoA + NAD+ <=> Propanoyl-CoA + CO2 + NADH + H+ (R00935, EC 1.2.1.27). Catalysed by malonate-semialdehyde dehydrogenase (acetylating) / methylmalonate-semialdehyde dehydrogenase: MIZ01_1953.
D-Phenylalanine <=> Phenylpyruvate. D-Phenylalanine + 2-Oxoglutarate <=> Phenylpyruvate + D-Glutamate (R01582, EC 2.6.1.21). Catalysed by D-alanine transaminase: MIZ01_0659.
Itaconate <=> Itaconyl-CoA. ATP + Itaconate + CoA <=> ADP + Orthophosphate + Itaconyl-CoA (R02404, EC 6.2.1.5). Catalysed by succinyl-CoA synthetase alpha subunit: MIZ01_0416; succinyl-CoA synthetase beta subunit: MIZ01_0415.
D-Fructose 6-phosphate <=> D-Fructose 1,6-bisphosphate. Diphosphate + D-Fructose 6-phosphate <=> Orthophosphate + D-Fructose 1,6-bisphosphate (R00764, EC 2.7.1.90). Catalysed by ATP-dependent phosphofructokinase / diphosphate-dependent phosphofructokinase: MIZ01_1148.
GTP <=> Guanosine 3'-diphosphate 5'-triphosphate. ATP + GTP <=> AMP + Guanosine 3'-diphosphate 5'-triphosphate (R00429, EC 2.7.6.5). Catalysed by GTP pyrophosphokinase: MIZ01_0174; GTP diphosphokinase / guanosine-3',5'-bis(diphosphate) 3'-diphosphatase: MIZ01_0296.
Guanosine 3'-diphosphate 5'-triphosphate <=> Guanosine 3',5'-bis(diphosphate). Guanosine 3'-diphosphate 5'-triphosphate + H2O <=> Guanosine 3',5'-bis(diphosphate) + Orthophosphate (R03409, EC 3.6.1.11, 3.6.1.40). Catalysed by exopolyphosphatase / guanosine-5'-triphosphate,3'-diphosphate pyrophosphatase: MIZ01_2499.
Guanosine 3',5'-bis(diphosphate) <=> GDP. Guanosine 3',5'-bis(diphosphate) + H2O <=> GDP + Diphosphate (R00336, EC 3.1.7.2). Catalysed by GTP diphosphokinase / guanosine-3',5'-bis(diphosphate) 3'-diphosphatase: MIZ01_0296.
GDP <=> GTP. GTP + Pyruvate <=> GDP + Phosphoenolpyruvate (R00430, EC 2.7.1.40). Catalysed by pyruvate kinase: MIZ01_0017.
GTP <=> 3',5'-Cyclic GMP. GTP <=> 3',5'-Cyclic GMP + Diphosphate (R00434, EC 4.6.1.1). Catalysed by adenylate cyclase: MIZ01_0152, MIZ01_0422, MIZ01_1523, MIZ01_1821, MIZ01_1851, MIZ01_1935.
Guanine <=> GMP. GMP + Diphosphate <=> Guanine + 5-Phospho-alpha-D-ribose 1-diphosphate (R01229, EC 2.4.2.8). Catalysed by hypoxanthine phosphoribosyltransferase: MIZ01_1683.
Xanthine <=> Xanthosine 5'-phosphate. Xanthosine 5'-phosphate + Diphosphate <=> Xanthine + 5-Phospho-alpha-D-ribose 1-diphosphate (R02142, EC 2.4.2.8). Catalysed by hypoxanthine phosphoribosyltransferase: MIZ01_1683.
Xanthosine 5'-phosphate <=> Xanthosine. Xanthosine 5'-phosphate + H2O <=> Xanthosine + Orthophosphate (R02719, EC 3.1.3.5). Catalysed by 5'/3'-nucleotidase: MIZ01_0230.
Xanthosine <=> Xanthine. Xanthosine + Orthophosphate <=> Xanthine + alpha-D-Ribose 1-phosphate (R02297, EC 2.4.2.1). Catalysed by purine/pyrimidine-nucleoside phosphorylase: MIZ01_0952.
dGTP <=> dGMP. dGTP + H2O <=> dGMP + Diphosphate (R01855, EC 3.6.1.-). Catalysed by XTP/dITP diphosphohydrolase: MIZ01_0302.
dGTP <=> Deoxyguanosine. dGTP + H2O <=> Deoxyguanosine + Triphosphate (R01856, EC 3.1.5.1). Catalysed by dGTPase: MIZ01_0092.
Deoxyguanosine <=> dGMP. dGMP + H2O <=> Deoxyguanosine + Orthophosphate (R01968, EC 3.1.3.5). Catalysed by 5'/3'-nucleotidase: MIZ01_0230.
Dihydrofolate <=> Folate. Dihydrofolate + NAD+ <=> Folate + NADH + H+ (R02235, EC 1.5.1.3). Catalysed by dihydrofolate reductase: MIZ01_2249.
Folate <=> Tetrahydrofolate. Tetrahydrofolate + 2 NAD+ <=> Folate + 2 NADH + 2 H+ (R00937, EC 1.5.1.3). Catalysed by dihydrofolate reductase: MIZ01_2249.
Tetrahydrofolate <=> 10-Formyltetrahydrofolate. 10-Formyltetrahydrofolate + H2O <=> Formate + Tetrahydrofolate (R00944, EC 3.5.1.10). Catalysed by formyltetrahydrofolate deformylase: MIZ01_0068.
Folinic acid <=> 5,10-Methenyltetrahydrofolate. ATP + Folinic acid + H+ <=> ADP + Orthophosphate + 5,10-Methenyltetrahydrofolate (R02301, EC 6.3.3.2). Catalysed by 5-formyltetrahydrofolate cyclo-ligase: MIZ01_2516.
Tetrahydrofolate <=> 10-Formyltetrahydrofolate. L-Methionyl-tRNA + 10-Formyltetrahydrofolate <=> Tetrahydrofolate + N-Formylmethionyl-tRNA (R03940, EC 2.1.2.9). Catalysed by methionyl-tRNA formyltransferase: MIZ01_0009, MIZ01_1162.
Tetrahydrofolate <=> 5,10-Methenyltetrahydrofolate. 5'-Phosphoribosylglycinamide + 5,10-Methenyltetrahydrofolate + H2O <=> 5'-Phosphoribosyl-N-formylglycinamide + Tetrahydrofolate (R04326, EC 2.1.2.2). Catalysed by phosphoribosylglycinamide formyltransferase 1: MIZ01_0882.
Folate <=> Tetrahydrofolate. Tetrahydrofolate + 2 NADP+ <=> Folate + 2 NADPH + 2 H+ (R00940, EC 1.5.1.3). Catalysed by dihydrofolate reductase: MIZ01_2249.
Dihydrofolate <=> Folate. Dihydrofolate + NADP+ <=> Folate + NADPH + H+ (R02236, EC 1.5.1.3). Catalysed by dihydrofolate reductase: MIZ01_2249.
P1,P4-Bis(5'-adenosyl)tetraphosphate <=> ADP. P1,P4-Bis(5'-adenosyl)tetraphosphate + H2O <=> 2 ADP (R00125, EC 3.6.1.41). Catalysed by bis(5'-nucleosyl)-tetraphosphatase (symmetrical): MIZ01_2602.
AMP <=> Adenosine. ATP + Adenosine <=> ADP + AMP (R00185, EC 2.7.1.20). Catalysed by adenosine kinase: MIZ01_2597.
Adenosine <=> Adenine. Adenosine + Orthophosphate <=> Adenine + alpha-D-Ribose 1-phosphate (R01561, EC 2.4.2.1). Catalysed by purine-nucleoside/S-methyl-5'-thioadenosine phosphorylase / adenosine deaminase: MIZ01_1044; purine/pyrimidine-nucleoside phosphorylase: MIZ01_0952.
AMP <=> Adenine. AMP + Diphosphate <=> Adenine + 5-Phospho-alpha-D-ribose 1-diphosphate (R00190, EC 2.4.2.7). Catalysed by adenine phosphoribosyltransferase: MIZ01_1276.
ATP <=> 3',5'-Cyclic AMP. ATP <=> 3',5'-Cyclic AMP + Diphosphate (R00089, EC 4.6.1.1). Catalysed by adenylate cyclase: MIZ01_0152, MIZ01_0422, MIZ01_1523, MIZ01_1821, MIZ01_1851, MIZ01_1935.
3',5'-Cyclic AMP <=> AMP. 3',5'-Cyclic AMP + H2O <=> AMP (R00191, EC 3.1.4.53). Catalysed by 3',5'-cyclic-AMP phosphodiesterase: MIZ01_1932.
dATP <=> dADP. dATP + Pyruvate <=> dADP + Phosphoenolpyruvate (R01138, EC 2.7.1.40). Catalysed by pyruvate kinase: MIZ01_0017.
dADP <=> dAMP. ATP + dAMP <=> ADP + dADP (R01547, EC 2.7.4.3). Catalysed by adenylate kinase: MIZ01_1151.
dAMP <=> Deoxyadenosine. dAMP + H2O <=> Deoxyadenosine + Orthophosphate (R02088, EC 3.1.3.5). Catalysed by 5'/3'-nucleotidase: MIZ01_0230.
Sulfite <=> Sulfate. Sulfite + Quinone + H2O <=> Sulfate + Hydroquinone (R11487, EC 1.8.5.6). Catalysed by sulfite dehydrogenase (quinone) subunit SoeA: MIZ01_1491; sulfite dehydrogenase (quinone) subunit SoeB: MIZ01_1490; sulfite dehydrogenase (quinone) subunit SoeC: MIZ01_1489.
Methanethiol <=> Dimethyl sulfide. S-Adenosyl-L-methionine + Methanethiol <=> S-Adenosyl-L-homocysteine + Dimethyl sulfide (R11546, EC 2.1.1.334). Catalysed by methanethiol S-methyltransferase: MIZ01_1753.
Cob(I)yrinate a,c diamide <=> Adenosyl cobyrinate a,c diamide. Cob(I)yrinate a,c diamide + ATP <=> Adenosyl cobyrinate a,c diamide + Triphosphate (R05220, EC 2.5.1.17). Catalysed by cob(I)alamin adenosyltransferase: MIZ01_2137.
1-(5'-Phosphoribosyl)-5-amino-4-imidazolecarboxamide <=> 5-Amino-4-imidazolecarboxyamide. 1-(5'-Phosphoribosyl)-5-amino-4-imidazolecarboxamide + Diphosphate <=> 5-Amino-4-imidazolecarboxyamide + 5-Phospho-alpha-D-ribose 1-diphosphate (R04378, EC 2.4.2.7). Catalysed by adenine phosphoribosyltransferase: MIZ01_1276.
IMP <=> Hypoxanthine. IMP + Diphosphate <=> Hypoxanthine + 5-Phospho-alpha-D-ribose 1-diphosphate (R01132, EC 2.4.2.8). Catalysed by hypoxanthine phosphoribosyltransferase: MIZ01_1683.
Dimethylallyl diphosphate <=> tRNA containing 6-isopentenyladenosine. Dimethylallyl diphosphate + tRNA adenine <=> Diphosphate + tRNA containing 6-isopentenyladenosine (R01122, EC 2.5.1.75). Catalysed by tRNA dimethylallyltransferase: MIZ01_1168.
3-Methyl-2-oxobutanoic acid <=> L-Valine. L-Valine + Pyruvate <=> 3-Methyl-2-oxobutanoic acid + L-Alanine (R01215, EC 2.6.1.66). Catalysed by alanine-synthesizing transaminase: MIZ01_1972.
2-Oxobutanoate <=> Propanoyl-CoA. 2 Oxidized ferredoxin + 2-Oxobutanoate + CoA <=> 2 Reduced ferredoxin + Propanoyl-CoA + CO2 + 2 H+ (R01199, EC 1.2.7.1). Catalysed by pyruvate ferredoxin oxidoreductase alpha subunit: MIZ01_0748; pyruvate ferredoxin oxidoreductase beta subunit: MIZ01_0749; pyruvate ferredoxin oxidoreductase gamma subunit: MIZ01_0747.
D-Fructose <=> D-Fructose 6-phosphate. ATP + D-Fructose <=> ADP + D-Fructose 6-phosphate (R00760, EC 2.7.1.4). Catalysed by fructokinase: MIZ01_1549.
D-Fructose 1-phosphate <=> Glycerone phosphate. D-Fructose 1-phosphate <=> Glycerone phosphate + D-Glyceraldehyde (R02568, EC 4.1.2.13). Catalysed by fructose-bisphosphate aldolase, class II: MIZ01_0018, MIZ01_0479; fructose-bisphosphate aldolase, class I: MIZ01_1254.
D-Mannose <=> D-Mannose 6-phosphate. Protein N(pi)-phospho-L-histidine + D-Mannose <=> Protein histidine + D-Mannose 6-phosphate (R02630, EC 2.7.1.191). Catalysed by mannose PTS system EIIA component: MIZ01_0081.
beta-D-Glucose <=> beta-D-Glucose 6-phosphate. ATP + beta-D-Glucose <=> ADP + beta-D-Glucose 6-phosphate (R01600, EC 2.7.1.2). Catalysed by glucokinase: MIZ01_0923.
CTP <=> CMP. CTP + H2O <=> CMP + Diphosphate (R00515, EC 3.6.1.-). Catalysed by nucleoside triphosphate pyrophosphatase: MIZ01_2522.
CMP <=> Cytidine. CMP + H2O <=> Cytidine + Orthophosphate (R00511, EC 3.1.3.5). Catalysed by 5'/3'-nucleotidase: MIZ01_0230.
Cytidine <=> Cytosine. Cytidine + Orthophosphate <=> Cytosine + alpha-D-Ribose 1-phosphate (R02296, EC 2.4.2.2). Catalysed by purine/pyrimidine-nucleoside phosphorylase: MIZ01_0952.
dCTP <=> dUTP. dCTP + H2O <=> dUTP + Ammonia (R02325, EC 3.5.4.13). Catalysed by dCTP deaminase: MIZ01_2278.
dUDP <=> dUMP. ATP + dUMP <=> ADP + dUDP (R02098, EC 2.7.4.9). Catalysed by dTMP kinase: MIZ01_1380.
D-Lysine <=> 6-Amino-2-oxohexanoate. D-Lysine + 2-Oxo acid <=> 6-Amino-2-oxohexanoate + D-Amino acid (R02851, EC 2.6.1.21). Catalysed by D-alanine transaminase: MIZ01_0659.
L-Serine <=> 5,10-Methylenetetrahydromethanopterin. L-Serine + 5,6,7,8-Tetrahydromethanopterin <=> 5,10-Methylenetetrahydromethanopterin + Glycine + H2O (R09099, EC 2.1.2.1). Catalysed by glycine hydroxymethyltransferase: MIZ01_0574.
D-Glycerate <=> 2-Hydroxy-3-oxopropanoate. D-Glycerate + NAD+ <=> 2-Hydroxy-3-oxopropanoate + NADH + H+ (R01745, EC 1.1.1.60). Catalysed by 2-hydroxy-3-oxopropionate reductase: MIZ01_1951.
D-Glycerate <=> 2-Hydroxy-3-oxopropanoate. D-Glycerate + NADP+ <=> 2-Hydroxy-3-oxopropanoate + NADPH + H+ (R01747, EC 1.1.1.60). Catalysed by 2-hydroxy-3-oxopropionate reductase: MIZ01_1951.
N-Acetyl-D-glucosamine <=> N-Acetyl-alpha-D-glucosamine 1-phosphate. N-Acetyl-D-glucosamine + ATP <=> N-Acetyl-alpha-D-glucosamine 1-phosphate + ADP (R08968, EC 2.7.1.162, 2.7.1.-). Catalysed by N-acetylmuramate 1-kinase: MIZ01_0045.
Chitobiose <=> N-Acetyl-D-glucosamine. Chitobiose + H2O <=> 2 N-Acetyl-D-glucosamine (R00022, EC 3.2.1.52). Catalysed by beta-N-acetylhexosaminidase: MIZ01_1691.
Uroporphyrinogen I <=> Coproporphyrinogen I. Uroporphyrinogen I <=> Coproporphyrinogen I + 4 CO2 (R04972, EC 4.1.1.37). Catalysed by uroporphyrinogen decarboxylase: MIZ01_0095.
Hydroxyproline <=> L-1-Pyrroline-3-hydroxy-5-carboxylate. Hydroxyproline + NAD+ <=> L-1-Pyrroline-3-hydroxy-5-carboxylate + NADH + H+ (R03291, EC 1.5.1.2). Catalysed by pyrroline-5-carboxylate reductase: MIZ01_2533.
Hydroxyproline <=> L-1-Pyrroline-3-hydroxy-5-carboxylate. Hydroxyproline + NADP+ <=> L-1-Pyrroline-3-hydroxy-5-carboxylate + NADPH + H+ (R03293, EC 1.5.1.2). Catalysed by pyrroline-5-carboxylate reductase: MIZ01_2533.
alpha-D-Ribose 1-phosphate <=> D-Ribose 5-phosphate (R01057, EC 5.4.2.2). Catalysed by phosphoglucomutase: MIZ01_1120; phosphomannomutase / phosphoglucomutase: MIZ01_1855.
UMP <=> UTP. UTP + H2O <=> UMP + Diphosphate (R00662, EC 3.6.1.-). Catalysed by nucleoside triphosphate pyrophosphatase: MIZ01_2522.
UMP <=> Uridine. UMP + H2O <=> Uridine + Orthophosphate (R00963, EC 3.1.3.5). Catalysed by 5'/3'-nucleotidase: MIZ01_0230.
Thiamin diphosphate <=> Thiamin monophosphate. Thiamin diphosphate + H2O <=> Thiamin monophosphate + Orthophosphate (R00615, EC 3.6.1.-). Catalysed by ribosome biogenesis GTPase / thiamine phosphate phosphatase: MIZ01_0970, MIZ01_1751.
Thiamin diphosphate <=> Thiamin triphosphate. Thiamin diphosphate + ADP <=> Thiamin triphosphate + AMP (R11319, EC 2.7.4.3). Catalysed by adenylate kinase: MIZ01_1151.

This pathway is Metabolic pathways - Sideroxyarcus emersonii.
KEGG pathway seme01100
